One subsystem of AGORA2 Lactobacillus vaginalis ATCC 49540, a genome-scale metabolic model of Lactobacillus vaginalis ATCC 49540, version 2.01: 3 reactions and 3 genes.
Reactions are grouped by the subsystem they have in other AGORA2 strains.

- D-Glutamate <-> L-glutamate in the cytoplasm. glutamate racemase (EC 5.1.1.3), encoded by 525366.3.1509.peg.
- ATP + L-glutamate + Ammonium -> ADP + L-glutamine + H+ + phosphate in the cytoplasm. Glutamine Synthetase (EC 6.3.1.2), encoded by 525366.3.1189_18.peg.
- L-glutamine + H2O -> L-glutamate + Ammonium in the cytoplasm. glutaminase (EC 1.4.1.13, 1.4.7.1, 3.5.1.2, 3.5.1.38, 4.3.3.6, 6.3.4.2, 6.3.5.2, 6.3.5.4, 6.3.5.5), encoded by 525366.3.250.peg.

Genes: 525366.3.1189_18.peg, 525366.3.250.peg, 525366.3.1509.peg

Subsystem: Glutamate metabolism